One subsystem of S1SBMLmodel (stellaprins/Human1_RPE-PR), a genome-scale metabolic model of Homo sapiens: 10 reactions and 17 genes.

1. PDHm Pyruvate + CoA + NAD+ --> Acetyl-CoA + CO2 + NADH + H+, EC 1.2.4.1, 2.3.1.12, 1.8.1.4
   CoA + NAD + Pyruvate => Acetyl-CoA + CO2 + NADH  (mitochondrion)
   Genes: PDHA1 and PDHB and DLAT and DLD
   Note: Model Reaction Number: 28
Description: Pyruvate + CoA + NAD+ --> Acetyl-CoA + CO2 + NADH + H+
Recon2 id: PDHm
Recon2 formula: nad[m] + pyr[m] + coa[m] -> nadh[m] + co2[m] + accoa[m]
KEGG id: R00209 (R01699 + R02569 + R07618)
GENE_LIST: PDHA1 and PDHB and DLAT and DLD
HGNC:8806 and HGNC:8808 and HGNC:2896 and HGNC:2898
Gene name: pyruvate dehydrogenase
MitoCarta: TRUE, TRUE, TRUE, TRUE
MitoCarta score: 42.5705, 40.5677, 37.7551, 31.2307
Directionality rationale: CO2 production, Delta G >5kJ/mol, literature
HPA mRNA level in heart tissue: High and High and Medium and High
HPA protein le

2. CSm Acetyl-CoA + H2O + Oxaloacetate --> Citrate + CoA, EC 2.3.3.1
   Acetyl-CoA + H2O + Oxaloacetate => Citrate + CoA + H  (mitochondrion)
   Genes: CS
   Note: Model Reaction Number: 29
Description: Acetyl-CoA + H2O + Oxaloacetate --> Citrate + CoA
Recon2 id: CSm
Recon2 formula: h2o[m] + accoa[m] + oaa[m] -> h[m] + coa[m] + cit[m]
KEGG id: R00351
GENE_LIST: CS
HGNC:2422
Gene name: citrate synthase
MitoCarta: TRUE
MitoCarta score: 37.826
Directionality rationale: Literature, Delta G >5kJ/mol, HumanCyc
HPA mRNA level in heart tissue: High
HPA protein level in heart tissue: High

3. ACONTm Citrate -> Isocitrate, EC 4.2.1.3
   Citrate <=> Isocitrate  (mitochondrion)
   Genes: ACO2
   Note: Model Reaction Number: 30
Description: Citrate -> Isocitrate
Recon2 id: ACONTm
Recon2 formula: cit[m] --> icit[m]
KEGG id: R01324 (R01325 + R01900)
GENE_LIST: ACO2
HGNC:118
Gene name: Aconitate hydratase
MitoCarta: TRUE
MitoCarta score: 30.2787
HPA mRNA level in heart tissue: High
HPA protein level in heart tissue: High

4. ICDHxm Isocitrate + NAD(+) = 2-oxoglutarate + CO(2) + NADH, EC 1.1.1.41
   Isocitrate + NAD => 2-Oxoglutarate + CO2 + NADH  (mitochondrion)
   Genes: IDH3A and IDH3B and IDH3G
   Evidence: PMID 27049945
   Note: Model Reaction Number: 31
Description: Isocitrate + NAD(+) = 2-oxoglutarate + CO(2) + NADH
Recon2 id: ICDHxm
Recon2 formula: nad[m] + icit[m] -> nadh[m] + akg[m] + co2[m]
KEGG id: R00709
GENE_LIST: IDH3A and IDH3B and IDH3G
HGNC:5384 and HGNC:5385 and HGNC:5386
Gene name: Isocitrate dehydrogenase (NAD+)
MitoCarta: TRUE, TRUE, TRUE
MitoCarta score: 34.6301, 32.7553, 28.8516
Directionality rationale: Brenda, Literature, PMID:27049945, 22101431, 22101433
HPA mRNA level in heart tissue: Medium and High and Medium
HPA protein level in heart tissue: Low and Medium and Medium

5. ICDHyrm Isocitrate + NADP(+) -> 2-oxoglutarate + CO(2) + NADPH, EC 1.1.1.42
   Isocitrate + NADP <=> 2-Oxoglutarate + CO2 + NADPH  (mitochondrion)
   Genes: IDH2
   Evidence: PMID 27049945
   Note: Model Reaction Number: 32
Description: Isocitrate + NADP(+) -> 2-oxoglutarate + CO(2) + NADPH
Recon2 id: ICDHyrm
Recon2 formula: nadp[m] + icit[m] --> nadph[m] + akg[m] + co2[m]
KEGG id: R00267 (R00268 + R01899)
GENE_LIST: IDH2
HGNC:5383
Gene name: Isocitrate dehydrogenase (NADP+), mitochondrial
MitoCarta: TRUE, TRUE
MitoCarta score: 9.2614, 21.7892
Directionality rationale: CO2 production, literature PMID:27049945, 22101433, 22101431
HPA mRNA level in heart tissue: Medium or High
HPA protein level in heart tissue: Not detected or High

6. AKGDm 2-Oxoglutarate + CoA + NAD+ --> Succinyl-CoA + CO2 + NADH + H+, EC 1.2.4.2, 1.8.1.4, 2.3.1.61
   2-Oxoglutarate + CoA + NAD => CO2 + NADH + Succinyl-CoA  (mitochondrion)
   Genes: OGDH and DLST and DLD
   Note: Model Reaction Number: 33
Description: 2-Oxoglutarate + CoA + NAD+ --> Succinyl-CoA + CO2 + NADH + H+
Recon2 id: AKGDm
Recon2 formula: nad[m] + akg[m] + coa[m] -> nadh[m] + co2[m] + succoa[m]
KEGG id: R08549 (R00621+R02570+R03316+R07618)
GENE_LIST: OGDH and DLST and DLD
HGNC:8124 and HGNC:2911 and HGNC:2898
Gene name: 2-oxoglutarate dehydrogenase complex
MitoCarta: TRUE, TRUE, TRUE
MitoCarta score: 40.5677, 37.6758, 31.2307
Directionality rationale: CO2 production, Delta G >5kJ/mol, Brenda, KEGG
HPA mRNA level in heart tissue: High and High and High
HPA protein level in heart tissue: 

7. SUCOAS1m GTP + Succinate + CoA --> GDP + Orthophosphate + Succinyl-CoA, EC 6.2.1.4
   CoA + GTP + Succinate <=> GDP + Orthophosphate + Succinyl-CoA  (mitochondrion)
   Genes: SUCLG1 and SUCLG2
   Note: Model Reaction Number: 34
Description: GTP + Succinate + CoA --> GDP + Orthophosphate + Succinyl-CoA
Recon2 id: SUCOAS1m
Recon2 formula: coa[m] + gtp[m] + succ[m] --> pi[m] + gdp[m] + succoa[m]
KEGG id: R00432
GENE_LIST: SUCLG1 and SUCLG2
HGNC:11449 and HGNC:11450
Gene name: Succinate--CoA ligase (GDP-forming)
MitoCarta: TRUE, TRUE
MitoCarta score: 32.1445, 26.2777
HPA mRNA level in heart tissue: High and Medium
HPA protein level in heart tissue: Medium and High

8. SUCOASm ATP + Succinate + CoA --> ADP + Orthophosphate + Succinyl-CoA, EC 6.2.1.5
   ATP + CoA + Succinate <=> ADP + Orthophosphate + Succinyl-CoA  (mitochondrion)
   Genes: SUCLA2
   Note: Model Reaction Number: 35
Description: ATP + Succinate + CoA --> ADP + Orthophosphate + Succinyl-CoA
Recon2 id: SUCOASm
Recon2 formula: atp[m] + coa[m] + succ[m] --> adp[m] + pi[m] + succoa[m]
KEGG id: R00405
GENE_LIST: SUCLA2
HGNC:11448
Gene name: Succinate--CoA ligase (ADP-forming)
MitoCarta: TRUE
MitoCarta score: 34.9705
HPA mRNA level in heart tissue: High
HPA protein level in heart tissue: Medium

9. FUMm Fumarate + H2O --> (S)-Malate, EC 4.2.1.2
   Fumarate + H2O <=> (S)-Malate  (mitochondrion)
   Genes: FH
   Note: Model Reaction Number: 36
Description: Fumarate + H2O --> (S)-Malate
Recon2 id: FUMm
Recon2 formula: h2o[m] + fum[m] --> mal_L[m]
KEGG id: R01082
GENE_LIST: FH
HGNC:3700
Gene name: fumarate hydratase
MitoCarta: TRUE
MitoCarta score: 35.7616
HPA mRNA level in heart tissue: High
HPA protein level in heart tissue: Medium

10. MDHm (S)-Malate + NAD+ --> Oxaloacetate + NADH + H+, EC 1.1.1.37
   (S)-Malate + NAD <=> H + NADH + Oxaloacetate  (mitochondrion)
   Genes: MDH2
   Note: Model Reaction Number: 37
Description: (S)-Malate + NAD+ --> Oxaloacetate + NADH + H+
Recon2 id: MDHm
Recon2 formula: nad[m] + mal_L[m] --> h[m] + nadh[m] + oaa[m]
KEGG id: R00342
GENE_LIST: MDH2
HGNC:6971
Gene name: malate dehydrogenase 2, NAD (mitochondrial)
MitoCarta: TRUE
MitoCarta score: 38.3734
HPA mRNA level in heart tissue: High
HPA protein level in heart tissue: High

Subsystem: TCA cycle